Cardiolipin Biosynthesis CL(14:0/20:0/22:0/a-25:0) (SMP0276007)

Organism: Mus musculus
Category: Metabolite Pathway / Metabolic

Description
Cardiolipin (CL) is an important component of the inner mitochondrial membrane where it constitutes about 20% of the total lipid composition. It is essential for the optimal function of numerous enzymes that are involved in mitochondrial energy metabolism (Wikipedia). Cardiolipin biosynthesis occurs mainly in the mitochondria, but there also exists an alternative synthesis route for CDP-diacylglycerol that takes place in the endoplasmic reticulum. This second route may supplement this pathway. All membrane-localized enzymes are coloured dark green in the image. First, dihydroxyacetone phosphate (or glycerone phosphate) from glycolysis is used by the cytosolic enzyme glycerol-3-phosphate dehydrogenase [NAD(+)] to synthesize sn-glycerol 3-phosphate. Second, the mitochondrial outer membrane enzyme glycerol-3-phosphate acyltransferase esterifies an acyl-group to the sn-1 position of sn-glycerol 3-phosphate to form 1-acyl-sn-glycerol 3-phosphate (lysophosphatidic acid or LPA). Third, the enzyme 1-acyl-sn-glycerol-3-phosphate acyltransferase converts LPA into phosphatidic acid (PA or 1,2-diacyl-sn-glycerol 3-phosphate) by esterifying an acyl-group to the sn-2 position of the glycerol backbone. PA is then transferred to the inner mitochondrial membrane to continue cardiolipin synthesis. Fourth, magnesium-dependent phosphatidate cytidylyltransferase catalyzes the conversion of PA into CDP-diacylglycerol. Fifth, CDP-diacylglycerol--glycerol-3-phosphate 3-phosphatidyltransferase synthesizes phosphatidylglycerophosphate (PGP). Sixth, phosphatidylglycerophosphatase and protein-tyrosine phosphatase dephosphorylates PGP to form phosphatidylglycerol (PG). Last, cardiolipin synthase catalyzes the synthesis of cardiolipin by transferring a phosphatidyl group from a second CDP-diacylglycerol to PG. It requires a divalent metal cation cofactor.

References
PMID 3027100, PMID 3755721, PMID 3015943, PMID 1721057, PMID 16682971, PMID 16141072